Reactions with no subsystem in an organism or community that the file does not name (part 60 of 79)
Subsystem of Universal-model-MNXref-balanced (pwendering/COMMIT), a genome-scale metabolic model of an organism or community that the file does not name. It holds 21233 reactions.

- H(+) + 11beta,17alpha-dihydroxypregn-4-ene-3,20,21-trione + NADPH <-> NADP(+) + cortisol in the cytosol. MNXR130584_c, no gene assigned.
- AH2 + 21-deoxycortisol + O2 <-> H2O + A + cortisol in the cytosol. MNXR135188_c, no gene assigned.
- AH2 + progesterone + O2 <-> H2O + 17alpha-hydroxyprogesterone + A in the cytosol. MNXR135152_c, no gene assigned.
- 17alpha-hydroxyprogesterone <-> 17alpha-hydroxypregn-5-ene-3,20-dione in the cytosol. MNXR123731_c, no gene assigned.
- 11-deoxycortisol + H2O + NADP(+) <-> H(+) + 17alpha-hydroxyprogesterone + O2 + NADPH in the cytosol. MNXR123735_c, no gene assigned.
- H(+) + progesterone + O2 + NADPH <-> H2O + 17alpha-hydroxyprogesterone + NADP(+) in the cytosol. MNXR133421_c, no gene assigned.
- androst-4-ene-3,17-dione + acetaldehyde <-> 17alpha-hydroxyprogesterone in the cytosol. MNXR134288_c, no gene assigned.
- H(+) + 17alpha-hydroxyprogesterone + O2 + NADPH <-> H2O + 21-deoxycortisol + NADP(+) in the cytosol. MNXR134359_c, no gene assigned.
- AH2 + 11beta-hydroxyprogesterone + O2 <-> H2O + 21-deoxycortisol + A in the cytosol. MNXR135365_c, no gene assigned.
- AH2 + progesterone + O2 <-> H2O + A + 21-hydroxyprogesterone in the cytosol. MNXR135153_c, no gene assigned.
- prostaglandin F2alpha + AH2 <-> 4 H(+) + prostaglandin H2 + A in the cytosol. MNXR135156_c, no gene assigned.
- 2 prostaglandin G2 <-> 2 prostaglandin H2 + O2 in the cytosol. MNXR134190_c, no gene assigned.
- H(+) + (12S)-hydroxy-(5Z,8E,10E)-heptadecatrienoate + malonaldehyde <-> prostaglandin H2 in the cytosol. MNXR141120_c, no gene assigned.
- CO2 + (2E)-butenoyl-CoA + AH2 <-> H(+) + A + glutaryl-CoA in the cytosol. MNXR135170_c, no gene assigned.
- AH2 + testosterone <-> A + 17beta-hydroxy-3-oxo-5alpha-androstanone in the cytosol. MNXR135172_c, no gene assigned.
- 5beta-dihydrotestosterone + A <-> AH2 + testosterone in the cytosol. MNXR135173_c, no gene assigned.
- 3-Oxo-5beta-steroid + A <-> AH2 + a 3-oxo-Delta(4)-steroid in the cytosol. MNXR135176_c, no gene assigned.
- H(+) + 5-hydroxy-2-furoyl-CoA(5-) + AH2 <-> H2O + 2-furoyl-CoA + A in the cytosol. MNXR135203_c, no gene assigned.
- diphosphate + AMP + 2-furoyl-CoA <-> CoA + ATP + 2-furoate in the cytosol. MNXR107869_c, no gene assigned.
- H(+) + H2O2 + 2-furoate <-> H2O + O2 + furfural in the cytosol. MNXR113575_c, no gene assigned.
- 2-(dihydroxymethyl)furan <-> H2O + furfural in the cytosol. MNXR119674_c, no gene assigned.
- CO2 + 2-furoate <-> H(+) + 2,5-dicarboxyfuran in the cytosol. MNXR113576_c, no gene assigned.
- 2-carboxy-5-(dihydroxymethyl)furan + O2 <-> H(+) + H2O2 + 2,5-dicarboxyfuran in the cytosol. MNXR114171_c, no gene assigned.
- 5-hydroxymethylfurfural + 2 H2O + 3 O2 <-> 2 H(+) + 3 H2O2 + 2,5-dicarboxyfuran in the cytosol. MNXR114172_c, no gene assigned.
- CoA + ATP + 2-furoate <-> 2-furoyl-CoA + ADP + phosphate in the cytosol. MNXR117899_c, no gene assigned.
- 2-(dihydroxymethyl)furan + O2 <-> H(+) + H2O2 + 2-furoate in the cytosol. MNXR117903_c, no gene assigned.
- 4 H(+) + AH2 + uroporphyrin III <-> A + uroporphyrinogen III in the cytosol. MNXR135220_c, no gene assigned.
- aldosterone + AH2 <-> 18-hydroxycorticosterone + A in the cytosol. MNXR135224_c, no gene assigned.
- aldosterone + 2 H2O + NADP(+) <-> H(+) + 18-hydroxycorticosterone + O2 + NADPH in the cytosol. MNXR124766_c, no gene assigned.
- aldosterone + 2 H2O + 2 [2Fe-2S](2+) <-> 2 H(+) + 18-hydroxycorticosterone + O2 + 2 [2Fe-2S](1+) in the cytosol. MNXR129147_c, no gene assigned.
- 2 NADH + (2E)-butenoyl-CoA + 2 [2Fe-2S](2+) <-> butanoyl-CoA + 2 [2Fe-2S](1+) + 2 NAD(+) in the cytosol. MNXR128598_c, no gene assigned.
- 2 H(+) + butanoyl-4'-phosphopantetheine + adenosine 3',5'-bisphosphate <-> H2O + butanoyl-CoA in the cytosol. MNXR129014_c, no gene assigned.
- (2E)-butenoyl-CoA + butanoate <-> butanoyl-CoA + (2E)-2-butenoate in the cytosol. MNXR130272_c, no gene assigned.
- butanoyl-CoA + trans-glutaconate <-> butanoate + (E)-glutaconyl-CoA in the cytosol. MNXR131691_c, no gene assigned.
- H(+) + butanoate + 1-O-hexadecyl-sn-glycero-3-phosphocholine <-> H2O + 1-O-hexadecyl-2-butanoyl-sn-glycero-3-phosphocholine in the cytosol. MNXR127795_c, no gene assigned.
- 1-butyrylglycerol + H2O <-> H(+) + butanoate + glycerol in the cytosol. MNXR128178_c, no gene assigned.
- H(+) + butanoate + an aliphatic alcohol <-> H2O + butanoate ester in the cytosol. MNXR128663_c, no gene assigned.
- Ethyl butyrate + H2O <-> H(+) + ethanol + butanoate in the cytosol. MNXR129829_c, no gene assigned.
- H(+) + ethyl dihydrogen phosphate + ethanol <-> H2O + diethyl hydrogen phosphate in the cytosol. MNXR122462_c, no gene assigned.
- ethyl dihydrogen phosphate + H2O <-> ethanol + phosphate in the cytosol. MNXR122463_c, no gene assigned.
- ethyl hexadecanoate + H2O <-> H(+) + hexadecanoate + ethanol in the cytosol. MNXR129050_c, no gene assigned.
- 1-hexadecanoyl-2-(5Z,8Z,11Z,14Z-eicosatetraenoyl)-sn-glycero-3-phosphocholine + H2O <-> H(+) + hexadecanoate + 2-(5Z,8Z,11Z,14Z)-eicosatetraenoyl-sn-glycero-3-phosphocholine in the cytosol. MNXR127595_c, no gene assigned.
- 1-hexadecanoyl-2-acyl-sn-glycero-3-phosphoethanolamine + H2O <-> H(+) + 2-acyl-sn-glycero-3-phosphoethanolamine + hexadecanoate in the cytosol. MNXR127602_c, no gene assigned.
- H(+) + hexadecanoate + 2,3-dihexadecanoyl-sn-glycerol <-> H2O + trihexadecanoylglycerol in the cytosol. MNXR127609_c, no gene assigned.
- 1,3-dihexadecanoyl-2-(9Z-octadecenoyl)glycerol + H2O <-> H(+) + hexadecanoate + 2-(9Z-octadecenoyl)-3-hexadecanoyl-sn-glycerol in the cytosol. MNXR127611_c, no gene assigned.
- 1-hexadecanoylglycerone 3-phosphate + (9Z)-octadecen-1-ol <-> H(+) + hexadecanoate + 1-O-(9Z)-octadecenylglycerone 3-phosphate in the cytosol. MNXR127617_c, no gene assigned.
- 1-hexadecanoylglycerone 3-phosphate + dodecan-1-ol <-> H(+) + hexadecanoate + 1-O-dodecylglycerone 3-phosphate in the cytosol. MNXR127618_c, no gene assigned.
- 1-hexadecanoylglycerone 3-phosphate + tetradecan-1-ol <-> H(+) + hexadecanoate + 1-O-tetradecylglycerone 3-phosphate in the cytosol. MNXR127619_c, no gene assigned.
- 1-hexadecanoylglycerone 3-phosphate + pentadecan-1-ol <-> H(+) + hexadecanoate + 1-O-pentadecylglycerone 3-phosphate in the cytosol. MNXR127620_c, no gene assigned.
- 1-hexadecanoylglycerone 3-phosphate + heptadecan-1-ol <-> H(+) + hexadecanoate + 1-O-heptadecylglycerone 3-phosphate in the cytosol. MNXR127621_c, no gene assigned.
- 1-hexadecanoylglycerone 3-phosphate + octadecan-1-ol <-> H(+) + hexadecanoate + 1-O-octadecylglycerone 3-phosphate in the cytosol. MNXR127622_c, no gene assigned.
- 1-hexadecanoylglycerone 3-phosphate + (9Z,12Z)-octadecadien-1-ol <-> H(+) + hexadecanoate + 1-O-(9Z,12Z)-octadecadienylglycerone 3-phosphate in the cytosol. MNXR127623_c, no gene assigned.
- 1-hexadecanoylglycerone 3-phosphate + (9Z,12Z,15Z)-octadecatrien-1-ol <-> H(+) + hexadecanoate + 1-O-(9Z,12Z,15Z)-octadecatrienylglycerone 3-phosphate in the cytosol. MNXR127624_c, no gene assigned.
- 1-hexadecanoylglycerone 3-phosphate + (9Z)-octadecenoate <-> hexadecanoate + 1-(9Z)-octadecenoylglycerone 3-phosphate in the cytosol. MNXR127633_c, no gene assigned.
- 1-hexadecanoylglycerone 3-phosphate + (9Z,12Z)-octadecadienoate <-> hexadecanoate + 1-(9Z,12Z)-octadecadienoylglycerone 3-phosphate in the cytosol. MNXR127634_c, no gene assigned.
- 1-hexadecanoylglycerone 3-phosphate + (5Z,8Z,11Z,14Z)-eicosatetraenoate <-> hexadecanoate + 1-(5Z,8Z,11Z,14Z-eicosatetraenoyl)-glycerone 3-phosphate in the cytosol. MNXR127635_c, no gene assigned.
- H(+) + hexadecanoate + 2-(9Z-octadecenoyl)-sn-glycero-3-phosphate <-> H2O + 1-hexadecanoyl-2-(9Z-octadecenoyl)-sn-glycero-3-phosphate in the cytosol. MNXR127669_c, no gene assigned.
- H2O + 1-hexadecanoyl-2-(9Z-octadecenoyl)-sn-glycero-3-phosphate <-> 1-hexadecanoyl-2-(9Z-octadecenoyl)-sn-glycerol + phosphate in the cytosol. MNXR127733_c, no gene assigned.
- H(+) + 1-hexadecanoyl-2-(9Z-octadecenoyl)-sn-glycero-3-phosphate + ADP <-> ATP + 1-hexadecanoyl-2-(9Z-octadecenoyl)-sn-glycerol in the cytosol. MNXR128031_c, no gene assigned.
- CoA + 1-hexadecanoyl-2-(9Z-octadecenoyl)-sn-glycero-3-phosphate <-> 1-(9Z-octadecenoyl)-sn-glycero-3-phosphate + hexadecanoyl-CoA in the cytosol. MNXR127936_c, no gene assigned.
- CoA + 1-(9Z-octadecenoyl)-2-(9Z-hexadecenoyl)-sn-glycero-3-phosphate <-> 1-(9Z-octadecenoyl)-sn-glycero-3-phosphate + (9Z)-hexadecenoyl-CoA in the cytosol. MNXR127527_c, no gene assigned.
- H(+) + 1-(9Z-octadecenoyl)-sn-glycero-3-phosphate + ADP <-> ATP + 1-(9Z-octadecenoyl)-sn-glycerol in the cytosol. MNXR127696_c, no gene assigned.
- 1-(9Z-octadecenoyl)-sn-glycero-3-phosphocholine + H2O <-> H(+) + phosphocholine + 1-(9Z-octadecenoyl)-sn-glycerol in the cytosol. MNXR127699_c, no gene assigned.
- H(+) + phosphocholine + N-acyl-15-methylhexadecasphing-4-enine <-> H2O + N-acyl-15-methylhexadecasphing-4-enine-1-phosphocholine in the cytosol. MNXR126745_c, no gene assigned.
- H(+) + phosphocholine + 1-O-hexadecyl-sn-glycerol <-> H2O + 1-O-hexadecyl-sn-glycero-3-phosphocholine in the cytosol. MNXR126860_c, no gene assigned.
- CoA + 1-O-hexadecyl-2-acetyl-sn-glycero-3-phosphocholine <-> acetyl-CoA + 1-O-hexadecyl-sn-glycero-3-phosphocholine in the cytosol. MNXR127120_c, no gene assigned.
- alkane-alpha,omega-diammonium(2+) + acetyl-CoA <-> H(+) + N-monoacetylalkane-alpha,omega-diamine(1+) + CoA in the cytosol. MNXR125629_c, no gene assigned.
- H(+) + CoA + N-acetylphosphinothricin <-> acetyl-CoA + phosphinothricin in the cytosol. MNXR125694_c, no gene assigned.
- N-terminal L-alanine residue + acetyl-CoA <-> H(+) + CoA + N-terminal N-acetyl-L-alanyl residue in the cytosol. MNXR125876_c, no gene assigned.
- CoA + (R)-N(6)-(S(8)-acetyldihydrolipoyl)-L-lysine residue <-> (R)-N(6)-dihydrolipoyl-L-lysine residue + acetyl-CoA in the cytosol. MNXR125900_c, no gene assigned.
- (3S)-3,6-diaminohexanoate + acetyl-CoA <-> H(+) + CoA + N(6)-acetyl-L-lysine in the cytosol. MNXR126583_c, no gene assigned.
- (R)-dihydrolipoamide + acetyl-CoA <-> CoA + (R)-S(6)-acetyldihydrolipoamide in the cytosol. MNXR126593_c, no gene assigned.
- ergosta-5,7,22,24(28)-tetraen-3beta-ol + acetyl-CoA <-> CoA + ergosta-5,7,22,24(28)-tetraen-3beta-yl acetate in the cytosol. MNXR126650_c, no gene assigned.
- H(+) + ergosta-5,7,22,24(28)-tetraen-3beta-ol + acetate <-> H2O + ergosta-5,7,22,24(28)-tetraen-3beta-yl acetate in the cytosol. MNXR126649_c, no gene assigned.
- CoA + 1-O-octadecyl-2-acetyl-sn-glycero-3-phosphocholine <-> acetyl-CoA + 1-O-octadecyl-sn-glycero-3-phosphocholine in the cytosol. MNXR127115_c, no gene assigned.
- CoA + 3-oxooctanedioyl-CoA <-> acetyl-CoA + hexanedioyl-CoA in the cytosol. MNXR127342_c, no gene assigned.
- Decanedioyl-CoA + acetyl-CoA <-> CoA + 3-oxododecanedioyl-CoA in the cytosol. MNXR127346_c, no gene assigned.
- (3S)-hydroxydodecanedioyl-CoA + NAD(+) <-> H(+) + NADH + 3-oxododecanedioyl-CoA in the cytosol. MNXR127345_c, no gene assigned.
- CoA + 3-oxodecanedioyl-CoA <-> octanedioyl-CoA + acetyl-CoA in the cytosol. MNXR127350_c, no gene assigned.
- octanedioyl-CoA + O2 <-> (2E)-octenedioyl-CoA + H2O2 in the cytosol. MNXR126151_c, no gene assigned.
- (2E)-octenedioyl-CoA + H2O <-> (3S)-hydroxyoctanedioyl-CoA in the cytosol. MNXR126130_c, no gene assigned.
- (3S)-hydroxyoctanedioyl-CoA + NAD(+) <-> H(+) + NADH + 3-oxooctanedioyl-CoA in the cytosol. MNXR126147_c, no gene assigned.
- CoA + 3-oxohexadecanedioyl-CoA <-> tetradecanedioyl-CoA + acetyl-CoA in the cytosol. MNXR127554_c, no gene assigned.
- (2E)-tetradecenedioyl-CoA + H2O2 <-> tetradecanedioyl-CoA + O2 in the cytosol. MNXR127540_c, no gene assigned.
- diphosphate + AMP + tetradecanedioyl-CoA <-> CoA + ATP + tetradecanedioate in the cytosol. MNXR127544_c, no gene assigned.
- CoA + 3-oxotetradecanedioyl-CoA <-> dodecanedioyl-CoA + acetyl-CoA in the cytosol. MNXR127555_c, no gene assigned.
- (2E)-dodecenedioyl-CoA + H2O2 <-> dodecanedioyl-CoA + O2 in the cytosol. MNXR127343_c, no gene assigned.
- diphosphate + AMP + dodecanedioyl-CoA <-> CoA + ATP + dodecanedioate in the cytosol. MNXR127534_c, no gene assigned.
- dodecanedioyl-CoA + H2O <-> H(+) + CoA + dodecanedioate in the cytosol. MNXR127601_c, no gene assigned.
- N-terminal L-serine residue + acetyl-CoA <-> H(+) + CoA + N-terminal N-acetyl-L-serine residue in the cytosol. MNXR128077_c, no gene assigned.
- H(+) + CoA + N(4)-acetylcytidine 5'-phosphate residue + ADP + phosphate <-> H2O + acetyl-CoA + ATP + CMP residue in the cytosol. MNXR128079_c, no gene assigned.
- CO + CoA + methyl-Co(III) <-> H(+) + acetyl-CoA + Co(+) in the cytosol. MNXR128290_c, no gene assigned.
- 3-dehydrocarnityl-CoA + acetate <-> 3-dehydrocarnitine + acetyl-CoA in the cytosol. MNXR128385_c, no gene assigned.
- N,N,N-trimethylglycyl-CoA + acetoacetate <-> 3-dehydrocarnitine + acetyl-CoA in the cytosol. MNXR128612_c, no gene assigned.
- CoA + 3-dehydrocarnityl-CoA <-> N,N,N-trimethylglycyl-CoA + acetyl-CoA in the cytosol. MNXR128386_c, no gene assigned.
- N,N,N-trimethylglycyl-CoA + H2O <-> H(+) + CoA + betaine in the cytosol. MNXR128387_c, no gene assigned.
- H2O2 + N,N-dimethylglycine + formaldehyde <-> H2O + betaine + O2 in the cytosol. MNXR128384_c, no gene assigned.
- betaine + FADH2 <-> H2O + FAD + betaine aldehyde in the cytosol. MNXR134321_c, no gene assigned.
- H2O + betaine aldehyde <-> betaine aldehyde hydrate in the cytosol. MNXR121837_c, no gene assigned.
- 2 H2O + 2 betaine aldehyde <-> O2 + 2 choline in the cytosol. MNXR132746_c, no gene assigned.
- H(+) + 1-tetradecanoyl-sn-glycerol 3-phosphate + choline <-> H2O + 1-tetradecanoyl-sn-glycero-3-phosphocholine in the cytosol. MNXR127326_c, no gene assigned.
- CoA + 1-tetradecanoyl-2-hexadecanoyl-sn-glycero-3-phosphocholine <-> 1-tetradecanoyl-sn-glycero-3-phosphocholine + hexadecanoyl-CoA in the cytosol. MNXR127105_c, no gene assigned.
- H(+) + phosphocholine + 1-tetradecanoyl-sn-glycerol <-> H2O + 1-tetradecanoyl-sn-glycero-3-phosphocholine in the cytosol. MNXR127678_c, no gene assigned.
- CoA + 1-(9Z-octadecenoyl)-2-hexadecanoyl-sn-glycero-3-phospho-(1'-sn-glycerol) <-> 1-(9Z-octadecenoyl)-sn-glycero-3-phospho-(1'-sn-glycerol) + hexadecanoyl-CoA in the cytosol. MNXR126830_c, no gene assigned.
- CoA + 1,2-di-(9Z-octadecenoyl)-sn-glycero-3-phospho-(1'-sn-glycerol) <-> (9Z)-octadecenoyl-CoA + 1-(9Z-octadecenoyl)-sn-glycero-3-phospho-(1'-sn-glycerol) in the cytosol. MNXR127104_c, no gene assigned.
- CoA + 1-(9Z,12Z)-octadecadienoyl-2-(9Z)-octadecenoyl-sn-glycero-3-phosphate <-> 1-(9Z,12Z)-octadecadienoyl-sn-glycero-3-phosphate + (9Z)-octadecenoyl-CoA in the cytosol. MNXR127009_c, no gene assigned.
- CoA + 1-(9Z,12Z)-octadecadienoyl-sn-glycero-3-phosphate <-> (9Z,12Z)-octadecadienoyl-CoA + sn-glycerol 3-phosphate in the cytosol. MNXR127023_c, no gene assigned.
- CoA + (9Z,12Z)-octadecadien-1-ol + 2 NADP(+) <-> 2 H(+) + 2 NADPH + (9Z,12Z)-octadecadienoyl-CoA in the cytosol. MNXR126893_c, no gene assigned.
- CoA + 1-hexadecanoyl-2-(9Z,12Z-octadecadienoyl)-sn-glycero-3-phospho-L-serine <-> (9Z,12Z)-octadecadienoyl-CoA + 1-hexadecanoyl-sn-glycero-3-phospho-L-serine in the cytosol. MNXR127080_c, no gene assigned.
- CoA + 1-acyl-2-(9Z,12Z)-octadecadienoyl-sn-glycero-3-phosphoethanolamine <-> (9Z,12Z)-octadecadienoyl-CoA + a 1-acyl-sn-glycero-3-phosphoethanolamine in the cytosol. MNXR127087_c, no gene assigned.
- 2-(9Z-octadecenoyl)-glycerol + (9Z,12Z)-octadecadienoyl-CoA <-> CoA + 1-(9Z,12Z)-octadecadienoyl-2-(9Z)-octadecenoyl-sn-glycerol in the cytosol. MNXR127165_c, no gene assigned.
- (2E,9Z,12Z)-octadecatrienoyl-CoA + FADH2 <-> H(+) + FAD + (9Z,12Z)-octadecadienoyl-CoA in the cytosol. MNXR127654_c, no gene assigned.
- CoA + 1,2-di-(9Z)-octadecenoyl-3-(9Z,12Z)-octadecadienoyl-sn-glycerol <-> (9Z,12Z)-octadecadienoyl-CoA + 1,2-di-(9Z-octadecenoyl)-sn-glycerol in the cytosol. MNXR127688_c, no gene assigned.
- CoA + 1',3'-bis-[1,2-di-(9Z,12Z-octadecadienoyl)-sn-glycero-3-phospho]-glycerol <-> 1'-[1,2-di-(9Z,12Z-octadecadienoyl)-sn-glycero-3-phospho]-3'-[1-(9Z,12Z-octadecadienoyl)-sn-glycero-3-phospho]-glycerol + (9Z,12Z)-octadecadienoyl-CoA in the cytosol. MNXR128064_c, no gene assigned.
- CoA + 1'-[1,2-di-(9Z,12Z-octadecadienoyl)-sn-glycero-3-phospho]-3'-[1-(9Z,12Z-octadecadienoyl)-2-(9Z-octadecenoyl)-sn-glycero-3-phospho]-glycerol <-> 1'-[1,2-di-(9Z,12Z-octadecadienoyl)-sn-glycero-3-phospho]-3'-[1-(9Z,12Z-octadecadienoyl)-sn-glycero-3-phospho]-glycerol + (9Z)-octadecenoyl-CoA in the cytosol. MNXR128065_c, no gene assigned.
- CoA + 1'-[1,2-di-(9Z,12Z-octadecadienoyl)-sn-glycero-3-phospho]-3'-[1-(9Z,12Z-octadecadienoyl)-2-hexadecanoyl-sn-glycero-3-phospho]-glycerol <-> 1'-[1,2-di-(9Z,12Z-octadecadienoyl)-sn-glycero-3-phospho]-3'-[1-(9Z,12Z-octadecadienoyl)-sn-glycero-3-phospho]-glycerol + hexadecanoyl-CoA in the cytosol. MNXR128066_c, no gene assigned.
- CoA + 1,2-dihexadecanoyl-sn-glycero-3-phosphate <-> 1-hexadecanoyl-sn-glycero-3-phosphate + hexadecanoyl-CoA in the cytosol. MNXR126839_c, no gene assigned.
- CoA + 1-hexadecanoyl-2-[(9Z)-hexadec-9-enoyl]-sn-glycero-3-phosphate <-> 1-hexadecanoyl-sn-glycero-3-phosphate + (9Z)-hexadecenoyl-CoA in the cytosol. MNXR127026_c, no gene assigned.
- 1-hexadecanoylglycerol + ATP <-> H(+) + 1-hexadecanoyl-sn-glycero-3-phosphate + ADP in the cytosol. MNXR128007_c, no gene assigned.
- 1-hexadecanoyl-sn-glycero-3-phosphate + 1-hexadecanoyl-2-(9Z,12Z-octadecadienoyl)-sn-glycero-3-phosphocholine <-> 1-hexadecanoyl-sn-glycero-3-phosphocholine + 1-hexadecanoyl-2-(9Z,12Z-octadecadienoyl)-sn-glycero-3-phosphate in the cytosol. MNXR128086_c, no gene assigned.
- 1-hexadecanoyl-sn-glycero-3-phosphocholine + 1-hexadecanoyl-2-(9Z,12Z-octadecadienoyl)-sn-glycero-3-phospho-(1'-sn-glycerol) <-> 1-hexadecanoyl-2-(9Z,12Z-octadecadienoyl)-sn-glycero-3-phosphocholine + 1-hexadecanoyl-sn-glycero-3-phospho-(1'-sn-glycerol) in the cytosol. MNXR128087_c, no gene assigned.
- H(+) + (9Z)-octadecenoate + 1-hexadecanoyl-sn-glycero-3-phospho-(1'-sn-glycerol) <-> H2O + 1-hexadecanoyl-2-(9Z-octadecenoyl)-sn-glycero-3-phospho-(1'-sn-glycerol) in the cytosol. MNXR127663_c, no gene assigned.
- H(+) + 1-hexadecanoyl-sn-glycero-3-phospho-glycerol + (9Z)-octadecenoate <-> H2O + 1-hexadecanoyl-2-(9Z-octadecenoyl)-sn-glycero-3-phospho-(1'-sn-glycerol) in the cytosol. MNXR128205_c, no gene assigned.
- H2O + 1-hexadecanoyl-2-(9Z,12Z-octadecadienoyl)-sn-glycero-3-phosphate <-> 1-hexadecanoyl-2-(9Z,12Z-octadecadienoyl)-sn-glycerol + phosphate in the cytosol. MNXR127994_c, no gene assigned.
- 1-hexadecanoyl-2-(9Z,12Z-octadecadienoyl)-sn-glycero-3-phospho-(N-hexadecanoyl)-ethanolamine + H2O <-> H(+) + N-hexadecanoyl ethanolamine + 1-hexadecanoyl-2-(9Z,12Z-octadecadienoyl)-sn-glycero-3-phosphate in the cytosol. MNXR128360_c, no gene assigned.
- N-hexadecanoyl ethanolamine + H2O <-> hexadecanoate + ethanolamine in the cytosol. MNXR128272_c, no gene assigned.
- 1,3-dihexadecanoyl-2-(9Z-octadecenoyl)glycerol + H2O <-> H(+) + hexadecanoate + 1-hexadecanoyl-2-(9Z-octadecenoyl)glycerol in the cytosol. MNXR127674_c, no gene assigned.
- H(+) + hexadecanoate + 1-(5Z,8Z,11Z,14Z-eicosatetraenoyl)-sn-glycero-3-phosphocholine <-> H2O + 1-(5Z,8Z,11Z,14Z-eicosatetraenoyl)-2-hexadecanoyl-sn-glycero-3-phosphocholine in the cytosol. MNXR127694_c, no gene assigned.
- 1-hexadecanoyl-2-(9Z)-octadecenoyl-3-octadecanoyl-sn-glycerol + H2O <-> H(+) + hexadecanoate + 2-(9Z-octadecenoyl)-3-octadecanoyl-sn-glycerol in the cytosol. MNXR127703_c, no gene assigned.
- H(+) + hexadecanoate + 2-(5Z,8Z,11Z,14Z)-eicosatetraenoyl-sn-glycero-3-phospho-L-serine <-> H2O + 1-hexadecanoyl-2-(5Z,8Z,11Z,14Z-eicosatetraenoyl)-sn-glycero-3-phospho-L-serine in the cytosol. MNXR127720_c, no gene assigned.
- CoA + 1-hexadecanoyl-2-(5Z,8Z,11Z,14Z-eicosatetraenoyl)-sn-glycero-3-phospho-L-serine <-> (5Z,8Z,11Z,14Z)-eicosatetraenoyl-CoA + 1-hexadecanoyl-sn-glycero-3-phospho-L-serine in the cytosol. MNXR127081_c, no gene assigned.
- CoA + 1-(5Z,8Z,11Z,14Z-eicosatetraenoyl)-sn-glycero-3-phosphate <-> (5Z,8Z,11Z,14Z)-eicosatetraenoyl-CoA + sn-glycerol 3-phosphate in the cytosol. MNXR127067_c, no gene assigned.
- CoA + 1-dodecanoyl-2-(5Z,8Z,11Z,14Z)-eicosatetraenoyl-sn-glycero-3-phosphocholine <-> (5Z,8Z,11Z,14Z)-eicosatetraenoyl-CoA + 1-dodecanoyl-sn-glycero-3-phosphocholine in the cytosol. MNXR127070_c, no gene assigned.
- CoA + 1-eicosanoyl-2-(5Z,8Z,11Z,14Z)-eicosatetraenoyl-sn-glycero-3-phosphocholine <-> (5Z,8Z,11Z,14Z)-eicosatetraenoyl-CoA + 1-eicosanoyl-sn-glycero-3-phosphocholine in the cytosol. MNXR127071_c, no gene assigned.
- CoA + 1-O-octadecyl-2-(5Z,8Z,11Z,14Z)-eicosatetraenoyl-sn-glycero-3-phosphocholine <-> (5Z,8Z,11Z,14Z)-eicosatetraenoyl-CoA + 1-O-octadecyl-sn-glycero-3-phosphocholine in the cytosol. MNXR127127_c, no gene assigned.
- CoA + 1-O-hexadecyl-2-(5Z,8Z,11Z,14Z)-eicosatetraenoyl-sn-glycero-3-phosphocholine <-> (5Z,8Z,11Z,14Z)-eicosatetraenoyl-CoA + 1-O-hexadecyl-sn-glycero-3-phosphocholine in the cytosol. MNXR127136_c, no gene assigned.
- 2-(9Z-octadecenoyl)-glycerol + (5Z,8Z,11Z,14Z)-eicosatetraenoyl-CoA <-> CoA + 1-(5Z,8Z,11Z,14Z)-eicosatetraenoyl-2-(9Z)-octadecenoyl-sn-glycerol in the cytosol. MNXR127166_c, no gene assigned.
- CoA + 1-(9Z-octadecenoyl)-2-(5Z,8Z,11Z,14Z-eicosatetraenoyl)-sn-glycero-3-phospho-1D-myo-inositol <-> (5Z,8Z,11Z,14Z)-eicosatetraenoyl-CoA + 1-(9Z-octadecenoyl)-sn-glycero-3-phospho-(1D-myo-inositol) in the cytosol. MNXR127887_c, no gene assigned.
- CoA + 1-heptadecanoyl-2-(5Z,8Z,11Z,14Z)-eicosatetraenoyl-sn-glycero-3-phosphate <-> (5Z,8Z,11Z,14Z)-eicosatetraenoyl-CoA + 1-heptadecanoyl-sn-glycero-3-phosphate in the cytosol. MNXR127888_c, no gene assigned.
- CoA + 1-octadecanoyl-2-(5Z,8Z,11Z,14Z-eicosatetraenoyl)-sn-glycero-3-phosphate <-> 1-octadecanoyl-sn-glycero-3-phosphate + (5Z,8Z,11Z,14Z)-eicosatetraenoyl-CoA in the cytosol. MNXR127935_c, no gene assigned.
- CoA + 1-octadecanoyl-2-(9Z-octadecenoyl)-sn-glycero-3-phosphate <-> 1-octadecanoyl-sn-glycero-3-phosphate + (9Z)-octadecenoyl-CoA in the cytosol. MNXR127016_c, no gene assigned.
- H(+) + (5Z,8Z,11Z,14Z)-eicosatetraenoate + 1-octadecanoyl-sn-glycero-3-phosphate <-> H2O + 1-octadecanoyl-2-(5Z,8Z,11Z,14Z-eicosatetraenoyl)-sn-glycero-3-phosphate in the cytosol. MNXR127577_c, no gene assigned.
- 4 H(+) + CoA + 1-octadecanoyl-sn-glycero-3-phosphate <-> octadecanoyl-CoA + sn-glycerol 3-phosphate in the cytosol. MNXR138456_c, no gene assigned.
- MNXM10044 + CoA + CO2 <-> H(+) + malonyl-CoA + octadecanoyl-CoA in the cytosol. MNXR137196_c, no gene assigned.
- CoA + CO2 + (13Z)-3-oxodocosenoyl-CoA <-> H(+) + (11Z)-eicosenoyl-CoA + malonyl-CoA in the cytosol. MNXR126908_c, no gene assigned.
- CoA + CO2 + 3-oxo-(13Z,16Z,19Z,22Z,25Z)-octacosapentaenoyl-CoA <-> H(+) + (11Z,14Z,17Z,20Z,23Z)-hexacosapentaenoyl-CoA + malonyl-CoA in the cytosol. MNXR126940_c, no gene assigned.
- (11Z,14Z,17Z,20Z,23Z)-hexacosapentaenoyl-CoA + NADP(+) <-> H(+) + (2E,11Z,14Z,17Z,20Z,23Z)-hexacosahexaenoyl-CoA + NADPH in the cytosol. MNXR127406_c, no gene assigned.
- (2E,11Z,14Z,17Z,20Z,23Z)-hexacosahexaenoyl-CoA + H2O <-> (3R)-hydroxy-(11Z,14Z,17Z,20Z,23Z)-hexacosapentaenoyl-CoA in the cytosol. MNXR127405_c, no gene assigned.
- (3R)-hydroxy-(11Z,14Z,17Z,20Z,23Z)-hexacosapentaenoyl-CoA + NADP(+) <-> H(+) + 3-oxo-(11Z,14Z,17Z,20Z,23Z)-hexacosapentaenoyl-CoA + NADPH in the cytosol. MNXR127404_c, no gene assigned.
- CoA + CO2 + 3-oxo-(11Z,14Z,17Z,20Z,23Z)-hexacosapentaenoyl-CoA <-> H(+) + (9Z,12Z,15Z,18Z,21Z)-tetracosapentaenoyl-CoA + malonyl-CoA in the cytosol. MNXR127029_c, no gene assigned.
- CoA + CO2 + 3-oxo-(23Z,26Z,29Z,32Z,35Z)-octatriacontapentaenoyl-CoA <-> H(+) + (21Z,24Z,27Z,30Z,33Z)-hexatriacontapentaenoyl-CoA + malonyl-CoA in the cytosol. MNXR126952_c, no gene assigned.
- (21Z,24Z,27Z,30Z,33Z)-hexatriacontapentaenoyl-CoA + NADP(+) <-> H(+) + (2E,21Z,24Z,27Z,30Z,33Z)-hexatriacontahexaenoyl-CoA + NADPH in the cytosol. MNXR127421_c, no gene assigned.
- (2E,21Z,24Z,27Z,30Z,33Z)-hexatriacontahexaenoyl-CoA + H2O <-> (3R)-hydroxy-(21Z,24Z,27Z,30Z,33Z)-hexatriacontapentaenoyl-CoA in the cytosol. MNXR127420_c, no gene assigned.
- (3R)-hydroxy-(21Z,24Z,27Z,30Z,33Z)-hexatriacontapentaenoyl-CoA + NADP(+) <-> H(+) + 3-oxo-(21Z,24Z,27Z,30Z,33Z)-hexatriacontapentaenoyl-CoA + NADPH in the cytosol. MNXR127419_c, no gene assigned.
- CoA + CO2 + (13Z,16Z,19Z,22Z)-3-oxooctacosatetraenoyl-CoA <-> H(+) + (11Z,14Z,17Z,20Z)-hexacosatetraenoyl-CoA + malonyl-CoA in the cytosol. MNXR126960_c, no gene assigned.
- (11Z,14Z,17Z,20Z)-hexacosatetraenoyl-CoA + NADP(+) <-> H(+) + (2E,11Z,14Z,17Z,20Z)-hexacosapentaenoyl-CoA + NADPH in the cytosol. MNXR127377_c, no gene assigned.
- (2E,11Z,14Z,17Z,20Z)-hexacosapentaenoyl-CoA + H2O <-> (3R)-hydroxy-(11Z,14Z,17Z,20Z)-hexacosatetraenoyl-CoA in the cytosol. MNXR127376_c, no gene assigned.
- (3R)-hydroxy-(11Z,14Z,17Z,20Z)-hexacosatetraenoyl-CoA + NADP(+) <-> H(+) + 3-oxo-(11Z,14Z,17Z,20Z)-hexacosatetraenoyl-CoA + NADPH in the cytosol. MNXR127375_c, no gene assigned.
- CoA + CO2 + 3-oxo-(15Z,18Z,21Z,24Z)-triacontatetraenoyl-CoA <-> H(+) + (13Z,16Z,19Z,22Z)-octacosatetraenoyl-CoA + malonyl-CoA in the cytosol. MNXR126961_c, no gene assigned.
- (13Z,16Z,19Z,22Z)-octacosatetraenoyl-CoA + NADP(+) <-> H(+) + (2E,13Z,16Z,19Z,22Z)-octacosapentaenoyl-CoA + NADPH in the cytosol. MNXR127380_c, no gene assigned.
- (2E,13Z,16Z,19Z,22Z)-octacosapentaenoyl-CoA + H2O <-> (3R)-hydroxy-(13Z,16Z,19Z,22Z)-octacosatetraenoyl-CoA in the cytosol. MNXR127379_c, no gene assigned.
- (3R)-hydroxy-(13Z,16Z,19Z,22Z)-octacosatetraenoyl-CoA + NADP(+) <-> H(+) + (13Z,16Z,19Z,22Z)-3-oxooctacosatetraenoyl-CoA + NADPH in the cytosol. MNXR127378_c, no gene assigned.
- CoA + CO2 + 3-oxo-(8Z,11Z,14Z,17Z,20Z,23Z)-hexacosahexaenoyl-CoA <-> H(+) + malonyl-CoA + (6Z,9Z,12Z,15Z,18Z,21Z)-tetracosahexaenoyl-CoA in the cytosol. MNXR126970_c, no gene assigned.
- CoA + CO2 + 3-oxo-(18Z,21Z,24Z,27Z,30Z,33Z)-hexatriacontahexaenoyl-CoA <-> H(+) + (16Z,19Z,22Z,25Z,28Z,31Z)-tetratriacontahexaenoyl-CoA + malonyl-CoA in the cytosol. MNXR126978_c, no gene assigned.
- (16Z,19Z,22Z,25Z,28Z,31Z)-tetratriacontahexaenoyl-CoA + NADP(+) <-> H(+) + (2E,16Z,19Z,22Z,25Z,28Z,31Z)-tetratriacontaheptaenoyl-CoA + NADPH in the cytosol. MNXR127441_c, no gene assigned.
- (2E,16Z,19Z,22Z,25Z,28Z,31Z)-tetratriacontaheptaenoyl-CoA + H2O <-> (3R)-hydroxy-(16Z,19Z,22Z,25Z,28Z,31Z)-tetratriacontahexaenoyl-CoA in the cytosol. MNXR127440_c, no gene assigned.
- (3R)-hydroxy-(16Z,19Z,22Z,25Z,28Z,31Z)-tetratriacontahexaenoyl-CoA + NADP(+) <-> H(+) + 3-oxo-(16Z,19Z,22Z,25Z,28Z,31Z)-tetratriacontahexaenoyl-CoA + NADPH in the cytosol. MNXR127439_c, no gene assigned.
- 4 CoA + 3 CO2 + 4-hydroxy-6-(2-oxotridecyl)pyran-2-one <-> 3 H(+) + dodecanoyl-CoA + 3 malonyl-CoA in the cytosol. MNXR128022_c, no gene assigned.
- 1,2-di-(9Z)-octadecenoyl-3-dodecanoyl-sn-glycerol + CoA <-> dodecanoyl-CoA + 1,2-di-(9Z-octadecenoyl)-sn-glycerol in the cytosol. MNXR127690_c, no gene assigned.
- 3 CoA + 2 CO2 + 4-hydroxy-6-undecylpyran-2-one <-> 2 H(+) + dodecanoyl-CoA + 2 malonyl-CoA in the cytosol. MNXR128039_c, no gene assigned.
- hexadecanyl dodecanoate + CoA <-> dodecanoyl-CoA + 1-hexadecanol in the cytosol. MNXR128141_c, no gene assigned.
- CoA + 1-heptadecanoyl-2-dodecanoyl-sn-glycero-3-phosphate <-> dodecanoyl-CoA + 1-heptadecanoyl-sn-glycero-3-phosphate in the cytosol. MNXR128185_c, no gene assigned.
- 2 H(+) + dodecanoyl-4'-phosphopantetheine + adenosine 3',5'-bisphosphate <-> H2O + dodecanoyl-CoA in the cytosol. MNXR129018_c, no gene assigned.
- CoA + CO2 + H2O + dodecanoyl-CoA + 2 NADP(+) <-> 3 H(+) + malonyl-CoA + decanoyl-CoA + 2 NADPH in the cytosol. MNXR136026_c, no gene assigned.
- 3 CoA + 2 CO2 + 4-hydroxy-6-pentylpyran-2-one <-> 2 H(+) + 2 malonyl-CoA + hexanoyl-CoA in the cytosol. MNXR128038_c, no gene assigned.
- 3 CoA + 2 CO2 + 4-hydroxy-6-pentadecylpyran-2-one <-> 2 H(+) + 2 malonyl-CoA + hexadecanoyl-CoA in the cytosol. MNXR128163_c, no gene assigned.
- 4 CoA + 3 CO2 + 4-hydroxy-6-(2-oxoheptadecyl)pyran-2-one <-> 3 H(+) + 3 malonyl-CoA + hexadecanoyl-CoA in the cytosol. MNXR128165_c, no gene assigned.
- 3 CoA + 2 CO2 + 4-hydroxy-6-heptylpyran-2-one <-> 2 H(+) + octanoyl-CoA + 2 malonyl-CoA in the cytosol. MNXR128169_c, no gene assigned.
- CoA + 1-O-(1Z)-alkenyl-2-octanoyl-sn-glycero-3-phosphoethanolamine <-> octanoyl-CoA + 1-O-(1Z-alkenyl)-sn-glycero-3-phosphoethanolamine in the cytosol. MNXR127130_c, no gene assigned.
- CoA + 1-acyl-2-octanoyl-sn-glycero-3-phosphoethanolamine <-> octanoyl-CoA + a 1-acyl-sn-glycero-3-phosphoethanolamine in the cytosol. MNXR127133_c, no gene assigned.
- 2 H(+) + octanoyl-4'-phosphopantetheine + adenosine 3',5'-bisphosphate <-> H2O + octanoyl-CoA in the cytosol. MNXR129016_c, no gene assigned.
- H(+) + Reduced 2,6-Dichlorophenolindophenol + (2E)-octenoyl-CoA <-> octanoyl-CoA + 2,6-dichloroindophenol in the cytosol. MNXR130548_c, no gene assigned.
- CoA + CO2 + H2O + decanoyl-CoA + 2 NADP(+) <-> 3 H(+) + octanoyl-CoA + malonyl-CoA + 2 NADPH in the cytosol. MNXR136029_c, no gene assigned.
- 3-keto-decanoyl-CoA + CoA <-> 4 H(+) + acetyl-CoA + octanoyl-CoA in the cytosol. MNXR137315_c, no gene assigned.
- H(+) + CoA + N-acetyl-L-methionine sulfone <-> acetyl-CoA + L-methionine sulfone in the cytosol. MNXR128693_c, no gene assigned.
- N-terminal L-methionyl-L-aspartyl residue + acetyl-CoA <-> H(+) + CoA + N-terminal N(alpha)-acetyl-L-methionyl-L-aspartyl residue in the cytosol. MNXR129111_c, no gene assigned.
- N-terminal L-methionyl-L-asparaginyl residue + acetyl-CoA <-> H(+) + CoA + N-terminal N(alpha)-acetyl-L-methionyl-L-asparaginyl residue in the cytosol. MNXR129112_c, no gene assigned.
- N-terminal L-methionyl-L-glutamyl residue + acetyl-CoA <-> H(+) + CoA + N-terminal N(alpha)-acetyl-L-methionyl-L-glutamyl residue in the cytosol. MNXR129113_c, no gene assigned.
- N-terminal L-methionyl-L-glutaminyl residue + acetyl-CoA <-> H(+) + CoA + N-terminal N(alpha)-acetyl-L-methionyl-L-glutaminyl residue in the cytosol. MNXR129114_c, no gene assigned.
- glycyl group + acetyl-CoA <-> H(+) + CoA + N-terminal N(alpha)-acetylglycyl residue in the cytosol. MNXR129115_c, no gene assigned.
- N-terminal L-valyl residue + acetyl-CoA <-> H(+) + CoA + N-terminal N(alpha)-acetyl-L-valyl residue in the cytosol. MNXR129116_c, no gene assigned.
- N-terminal L-cysteinyl residue + acetyl-CoA <-> H(+) + CoA + N-terminal N(alpha)-acetyl-L-cysteinyl residue in the cytosol. MNXR129117_c, no gene assigned.
- N-terminal L-threonyl residue + acetyl-CoA <-> H(+) + CoA + N-terminal N(alpha)-acetyl-L-threonyl residue in the cytosol. MNXR129118_c, no gene assigned.
- N-terminal L-methionyl-L-leucyl residue + acetyl-CoA <-> H(+) + CoA + N-terminal N(alpha)-acetyl-L-methionyl-L-leucyl residue in the cytosol. MNXR129119_c, no gene assigned.
- N-terminal L-methionyl-L-isoleucyl residue + acetyl-CoA <-> H(+) + CoA + N-terminal N(alpha)-acetyl-L-methionyl-L-isoleucyl residue in the cytosol. MNXR129120_c, no gene assigned.
- N-terminal L-methionyl-L-phenylalanyl residue + acetyl-CoA <-> H(+) + CoA + N-terminal N(alpha)-acetyl-L-methionyl-L-phenylalanyl residue in the cytosol. MNXR129121_c, no gene assigned.
- N-terminal L-methionyl-L-tyrosyl residue + acetyl-CoA <-> H(+) + CoA + N-terminal N(alpha)-acetyl-L-methionyl-L-tyrosyl residue in the cytosol. MNXR129122_c, no gene assigned.
- N-terminal L-methionyl-L-tryptophyl residue + acetyl-CoA <-> H(+) + CoA + N-terminal N(alpha)-acetyl-L-methionyl-L-tryptophyl residue in the cytosol. MNXR129124_c, no gene assigned.
- N-terminal L-methionyl-L-alanyl residue + acetyl-CoA <-> H(+) + CoA + N-terminal N(alpha)-acetyl-L-methionyl-L-alanyl residue in the cytosol. MNXR129125_c, no gene assigned.
- N-terminal L-methionyl-L-seryl residue + acetyl-CoA <-> H(+) + CoA + N-terminal N(alpha)-acetyl-L-methionyl-L-seryl residue in the cytosol. MNXR129126_c, no gene assigned.
- N-terminal L-methionyl-L-valyl residue + acetyl-CoA <-> H(+) + CoA + N-terminal N(alpha)-acetyl-L-methionyl-L-valyl residue in the cytosol. MNXR129127_c, no gene assigned.
- N-terminal L-methionyl-L-threonyl residue + acetyl-CoA <-> H(+) + CoA + N-terminal N(alpha)-acetyl-L-methionyl-L-threonyl residue in the cytosol. MNXR129128_c, no gene assigned.
- N-terminal L-methionyl-L-lysyl residue + acetyl-CoA <-> H(+) + CoA + N-terminal N(alpha)-acetyl-L-methionyl-L-lysyl residue in the cytosol. MNXR129129_c, no gene assigned.
- N-terminal L-methionine residue + acetyl-CoA <-> H(+) + CoA + N-terminal N(alpha)-acetyl-L-methionyl residue in the cytosol. MNXR129133_c, no gene assigned.
- CoA + NADP(+) + acetaldehyde <-> H(+) + acetyl-CoA + NADPH in the cytosol. MNXR130506_c, no gene assigned.
- 3-keto-butanoyl-CoA + acetyl-CoA <-> 4 H(+) + CoA + 3-oxohexanoyl-CoA in the cytosol. MNXR131592_c, no gene assigned.
- (3R)-hydroxyhexanoyl-CoA + NAD(+) <-> H(+) + NADH + 3-oxohexanoyl-CoA in the cytosol. MNXR128399_c, no gene assigned.
- 3-hydroxyhexanoyl-CoA + NAD(+) <-> 5 H(+) + NADH + 3-oxohexanoyl-CoA in the cytosol. MNXR137252_c, no gene assigned.
- H(+) + CoA + 2-isopropylmalate(2-) <-> H2O + acetyl-CoA + 3-methyl-2-oxobutanoate in the cytosol. MNXR132738_c, no gene assigned.
- H(+) + CoA + N-acetyl-beta-D-galactosamine <-> acetyl-CoA + beta-D-glucosamine in the cytosol. MNXR132842_c, no gene assigned.
- CoA + (2R)-2-amino-4-oxopentanoate <-> acetyl-CoA + L-alanine in the cytosol. MNXR134215_c, no gene assigned.
- 7 CoA + 6 CO2 + 5 H2O + tetradecanoate + 12 NADP(+) <-> 17 H(+) + acetyl-CoA + 6 malonyl-CoA + 12 NADPH in the cytosol. MNXR135019_c, no gene assigned.
- CoA + alpha-Tubulin N6-acetyl-L-lysine <-> alpha-Tubulin L-lysine + acetyl-CoA in the cytosol. MNXR135303_c, no gene assigned.
- hexanoate + acetyl-CoA <-> acetate + hexanoyl-CoA in the cytosol. MNXR135838_c, no gene assigned.
- 5-oxopentanoate + acetate + L-glutamate <-> H2O + 2-oxoglutarate + 5-acetamidopentanoate in the cytosol. MNXR124095_c, no gene assigned.
- H(+) + 2-oxoglutarate + NADPH <-> NADP(+) + (2S)-hydroxyglutarate in the cytosol. MNXR125521_c, no gene assigned.
- H(+) + phytenoyl-CoA + NADPH <-> NADP(+) + 3,7,11,15-tetramethylhexadecanoyl-CoA in the cytosol. MNXR123751_c, no gene assigned.
- nicotine N(1')-oxide + H2O + NADP(+) <-> (S)-nicotine + O2 + NADPH in the cytosol. MNXR123801_c, no gene assigned.
- (S)-nicotine + O2 <-> H2O2 + N-methylmyosmine in the cytosol. MNXR114473_c, no gene assigned.
- (S)-nicotine + UDP-alpha-D-glucuronate <-> UDP + (S)-nicotinium N-alpha-D-glucosiduronate in the cytosol. MNXR123803_c, no gene assigned.
- (S)-nicotine + H2O + A <-> (R)-6-hydroxynicotine + AH2 in the cytosol. MNXR135648_c, no gene assigned.
- 6-hydroxypseudooxynicotine + H2O2 <-> H2O + (R)-6-hydroxynicotine + O2 in the cytosol. MNXR110868_c, no gene assigned.
- 6-hydroxy-N-methylmyosmine + H2O2 <-> (R)-6-hydroxynicotine + O2 in the cytosol. MNXR139837_c, no gene assigned.
- 11-deoxycortisol + H2O + A <-> AH2 + 17alpha-hydroxyprogesterone + O2 in the cytosol. MNXR135226_c, no gene assigned.
- ergosta-5,7,22,24(28)-tetraen-3beta-ol + AH2 <-> A + ergosterol in the cytosol. MNXR135250_c, no gene assigned.
- aldosterone + AH2 <-> 4,5beta-dihydrocortisone + A in the cytosol. MNXR135256_c, no gene assigned.
- AH2 + cholesta-5,7,24-trien-3beta-ol <-> A + cholesta-5,24-dien-3beta-ol in the cytosol. MNXR135257_c, no gene assigned.
- 2 H(+) + A + all-trans-beta-carotene <-> AH2 + lycopene in the cytosol. MNXR135266_c, no gene assigned.
- 2 H(+) + gamma-carotene + A <-> AH2 + all-trans-beta-carotene in the cytosol. MNXR135267_c, no gene assigned.
- AH2 + 11beta-hydroxyprogesterone + O2 <-> H2O + A + corticosterone in the cytosol. MNXR135270_c, no gene assigned.
- AH2 + corticosterone <-> 5beta-dihydrocorticosterone + A in the cytosol. MNXR135271_c, no gene assigned.
- CO2 + H2 + AH2 + (E)-4-hydroxyphenylacetaldehyde oxime <-> 3 H(+) + N-hydroxy-L-tyrosine + A in the cytosol. MNXR135297_c, no gene assigned.
- N-hydroxy-L-tyrosine + H2O + NADP(+) <-> O2 + NADPH + L-tyrosine in the cytosol. MNXR130163_c, no gene assigned.
- Tyr-Phe + H2O <-> L-tyrosine + L-phenylalanine in the cytosol. MNXR129850_c, no gene assigned.
- Phe-Tyr + H2O <-> L-tyrosine + L-phenylalanine in the cytosol. MNXR129852_c, no gene assigned.
- Ala-Tyr + H2O <-> L-alanine + L-tyrosine in the cytosol. MNXR129853_c, no gene assigned.
- Ala-Ala-Ala + H2O <-> L-alanyl-L-alanine + L-alanine in the cytosol. MNXR129447_c, no gene assigned.
- L-alanyl-L-alanine + H2O <-> 2 L-alanine in the cytosol. MNXR133734_c, no gene assigned.
- Ala-Ala-Gly + H2O <-> Ala-Gly + L-alanine in the cytosol. MNXR129890_c, no gene assigned.
- Gly-Ala + L-alanine <-> Ala-Gly-Ala + H2O in the cytosol. MNXR129964_c, no gene assigned.
- L-proline + L-alanine <-> Ala-Pro + H2O in the cytosol. MNXR131514_c, no gene assigned.
- 2-oxoglutarate + L-alanine <-> pyruvate + D-glutamate in the cytosol. MNXR133901_c, no gene assigned.
- H(+) + 2 H2O + (S)-2,3-dihydrodipicolinate <-> pyruvate + L-aspartate 4-semialdehyde in the cytosol. MNXR125801_c, no gene assigned.
- N(pros)-phospho-L-histidine residue + pyruvate <-> L-histidine residue + phosphoenolpyruvate in the cytosol. MNXR126177_c, no gene assigned.
- H(+) + N(tele)-phospho-L-histidine residue + ADP <-> ATP + L-histidine residue in the cytosol. MNXR125659_c, no gene assigned.
- H(+) + N(pros)-phospho-L-histidine residue + ADP <-> ATP + L-histidine residue in the cytosol. MNXR126141_c, no gene assigned.
- N(tele)-phospho-L-histidine residue + H2O <-> L-histidine residue + phosphate in the cytosol. MNXR128733_c, no gene assigned.
- N(pros)-phospho-L-histidine residue + H2O <-> L-histidine residue + phosphate in the cytosol. MNXR128734_c, no gene assigned.
- UTP + oxaloacetate <-> CO2 + UDP + phosphoenolpyruvate in the cytosol. MNXR133522_c, no gene assigned.
- 8-Bromoadenosine 5'-triphosphate + pyruvate <-> H(+) + 8-Bromoadenosine 5'-diphosphate + phosphoenolpyruvate in the cytosol. MNXR133942_c, no gene assigned.